One subsystem of iCre1355_hetero (FarukEfe/McMasterU-iGEM-2025-Modelling), a genome-scale metabolic model of Chlamydomonas reinhardtii: 7 reactions and 5 genes.

reaction | equation | compartment | EC | gene rule | PMID
NADPH transport, flagella | NADPH [cytosol] <=> NADPH [flagellum] | several | - | - | -
NADP transport, flagella | NADP+ [cytosol] <=> NADP+ [flagellum] | several | - | - | -
oxaloacetate transport via diffusion, flagellum | Oxaloacetate [cytosol] <=> Oxaloacetate [flagellum] | several | 5.3.2.2 | - | -
fdp transport, flagellar | beta-D-Fructose 1,6-bisphosphate [cytosol] <=> beta-D-Fructose 1,6-bisphosphate [flagellum] | several | - | - | -
H2O periplasm transport | H2O [cytosol] <=> H2O [flagellum] | several | - | Cre12.g549300.t1.2 or Cre17.g711250.t1.2 | -
Phosphate transport, periplasm | H+ [cytosol] + Phosphate [cytosol] <=> H+ [flagellum] + Phosphate [flagellum] | several | - | Cre16.g686750.t1.2 or Cre16.g686850.t1.2 or Cre02.g075050.t1.2 | -
pyruvate transport by free diffusion, flagellar | Pyruvate [cytosol] <=> Pyruvate [flagellum] | several | - | - | -

Genes: Cre12.g549300.t1.2, Cre17.g711250.t1.2, Cre16.g686750.t1.2, Cre16.g686850.t1.2, Cre02.g075050.t1.2

Subsystem: Transport, flagella